One subsystem of EcuniculiGBM1 (maureencarey/paradigm), a genome-scale metabolic model of an organism or community that the file does not name: 100 reactions and 6 genes.
The model file names no subsystems; reactions are grouped by the subsystem or pathway that their identifiers have in BiGG, VMH, KEGG or MetaCyc, so a group may be only a fragment of its pathway.

1. Alcohol dehydrogenase  glycerol  NADP, EC 1.1.1.2, 1.1.1.72, 1.1.1.21, 1.1.1.372
   D-Glyceraldehyde + H+ + Nicotinamide adenine dinucleotide phosphate - reduced → Glycerol + Nicotinamide adenine dinucleotide phosphate  (cytosol)
   Genes: ECU01_0970-t26_1-p1

2. Glycerol dehydrogenase  NADP dependent, EC 1.1.1.156
   Glycerol + Nicotinamide adenine dinucleotide phosphate → Dihydroxyacetone + H+ + Nicotinamide adenine dinucleotide phosphate - reduced  (cytosol)
   Genes: ECU01_0970-t26_1-p1

3. Glycerol-3-phosphate: acyl-coa acyltransferase (16:0), EC 2.3.1.15
   Glycerol 3-phosphate + Palmitoyl-CoA (n-C16:0CoA) → 1-hexadecanoyl-sn-glycerol 3-phosphate + Coenzyme A  (cytosol)
   Genes: ECU10_0310-t26_1-p1

4. Acyl-CoA: diacylglycerol acyltransferase (18:0)
   1,2-Diacyl-sn-glycerol (1-hexadecanoyl,2-(11Z)-octadecenoyl, 16:0/18:1(11Z)) + Octadecanoyl-coa → Coenzyme A + Triacylglycerol (16:0/18:1(11Z)/18:0)  (cytosol)
   Genes: ECU10_0300-t26_1-p1

5. Triacylglycerol acylhydrolase (16:0/18:1(11Z)/18:0)
   H2O + Triacylglycerol (16:0/18:1(11Z)/18:0) → 1,2-Diacyl-sn-glycerol (1-hexadecanoyl,2-(11Z)-octadecenoyl, 16:0/18:1(11Z)) + H+ + Octadecanoate (n-C18:0)  (cytosol)
   Genes: ECU04_0320-t26_1-p1

6. Acyl-CoA: diacylglycerol acyltransferase (18:1(11Z))
   1,2-Diacyl-sn-glycerol (1-hexadecanoyl,2-(11Z)-octadecenoyl, 16:0/18:1(11Z)) + (11Z)-octadecenoyl-coa → Coenzyme A + Triacylglycerol (16:0/18:1(11Z)/18:1(11Z))  (cytosol)
   Genes: ECU10_0300-t26_1-p1

7. Triacylglycerol acylhydrolase (16:0/18:1(11Z)/18:1(11Z))
   H2O + Triacylglycerol (16:0/18:1(11Z)/18:1(11Z)) → 1,2-Diacyl-sn-glycerol (1-hexadecanoyl,2-(11Z)-octadecenoyl, 16:0/18:1(11Z)) + H+ + Octadecenoate (n-C18:1)  (cytosol)
   Genes: ECU04_0320-t26_1-p1

8. Acyl-CoA: diacylglycerol acyltransferase (18:1(9Z))
   1,2-Diacyl-sn-glycerol (1-hexadecanoyl,2-(11Z)-octadecenoyl, 16:0/18:1(11Z)) + (9Z)-octadecenoyl-coa → Coenzyme A + Triacylglycerol (16:0/18:1(11Z)/18:1(9Z))  (cytosol)
   Genes: ECU10_0300-t26_1-p1

9. Triacylglycerol acylhydrolase (16:0/18:1(11Z)/18:1(9Z))
   H2O + Triacylglycerol (16:0/18:1(11Z)/18:1(9Z)) → 1,2-Diacyl-sn-glycerol (1-hexadecanoyl,2-(11Z)-octadecenoyl, 16:0/18:1(11Z)) + H+ + Octadecenoate (18:1(9Z))  (cytosol)
   Genes: ECU04_0320-t26_1-p1

10. Acyl-CoA: diacylglycerol acyltransferase (18:3(5Z,9Z,12Z))
   1,2-Diacyl-sn-glycerol (1-hexadecanoyl,2-(11Z)-octadecenoyl, 16:0/18:1(11Z)) + Pinolenyl-coa → Coenzyme A + Triacylglycerol (16:0/18:1(11Z)/18:3(5Z,9Z,12Z))  (cytosol)
   Genes: ECU10_0300-t26_1-p1

11. Triacylglycerol acylhydrolase (16:0/18:1(11Z)/18:3(5Z,9Z,12Z))
   H2O + Triacylglycerol (16:0/18:1(11Z)/18:3(5Z,9Z,12Z)) → 1,2-Diacyl-sn-glycerol (1-hexadecanoyl,2-(11Z)-octadecenoyl, 16:0/18:1(11Z)) + H+ + Pinolenic acid (18:3(5Z,9Z,12Z))  (cytosol)
   Genes: ECU04_0320-t26_1-p1

12. 1,2-diacyl-sn-glycerol acylhydrolase (16:0/18:1(11Z))
   1,2-Diacyl-sn-glycerol (1-hexadecanoyl,2-(11Z)-octadecenoyl, 16:0/18:1(11Z)) + H2O → H+ + 1-monoacylglycerol (16:0) + Octadecenoate (n-C18:1)  (cytosol)
   Genes: ECU04_0320-t26_1-p1

13. Long-chain acyl-CoA synthetase (18:1(11Z))
   ATP + Coenzyme A + Octadecenoate (n-C18:1) → AMP + (11Z)-octadecenoyl-coa + Diphosphate  (cytosol)
   Genes: ECU10_0890-t26_1-p1 or ECU10_0910-t26_1-p1

14. Acyl-CoA: diacylglycerol acyltransferase (18:1(11Z))
   1,2-Diacyl-sn-glycerol (1-octadecanoyl,2-(9Z)-octadecenoyl, 18:0/18:1(9Z)) + (11Z)-octadecenoyl-coa → Coenzyme A + Triacylglycerol (18:0/18:1(9Z)/18:1(11Z))  (cytosol)
   Genes: ECU10_0300-t26_1-p1

15. Triacylglycerol acylhydrolase (18:0/18:1(9Z)/18:1(11Z))
   H2O + Triacylglycerol (18:0/18:1(9Z)/18:1(11Z)) → 1,2-Diacyl-sn-glycerol (1-octadecanoyl,2-(9Z)-octadecenoyl, 18:0/18:1(9Z)) + H+ + Octadecenoate (n-C18:1)  (cytosol)
   Genes: ECU04_0320-t26_1-p1

16. Acyl-CoA: diacylglycerol acyltransferase (18:4(5Z,9Z,12Z,15Z))
   1,2-Diacyl-sn-glycerol (1-octadecanoyl,2-(9Z)-octadecenoyl, 18:0/18:1(9Z)) + Coniferonyl-coa → Coenzyme A + Triacylglycerol (18:0/18:1(9Z)/18:4(5Z,9Z,12Z,15Z))  (cytosol)
   Genes: ECU10_0300-t26_1-p1

17. Triacylglycerol acylhydrolase (18:0/18:1(9Z)/18:4(5Z,9Z,12Z,15Z))
   H2O + Triacylglycerol (18:0/18:1(9Z)/18:4(5Z,9Z,12Z,15Z)) → 1,2-Diacyl-sn-glycerol (1-octadecanoyl,2-(9Z)-octadecenoyl, 18:0/18:1(9Z)) + Coniferonic acid (18:4(5Z,9Z,12Z,15Z))  (cytosol)
   Genes: ECU04_0320-t26_1-p1

18. 1,2-diacyl-sn-glycerol acylhydrolase (18:0/18:1(9Z))
   1,2-Diacyl-sn-glycerol (1-octadecanoyl,2-(9Z)-octadecenoyl, 18:0/18:1(9Z)) + H2O → H+ + 1-monoacylglycerol (18:0) + Octadecenoate (18:1(9Z))  (cytosol)
   Genes: ECU04_0320-t26_1-p1

19. Long-chain acyl-CoA synthetase (18:1(9Z))
   ATP + Coenzyme A + Octadecenoate (18:1(9Z)) → AMP + (9Z)-octadecenoyl-coa + Diphosphate  (cytosol)
   Genes: ECU10_0890-t26_1-p1 or ECU10_0910-t26_1-p1

20. Acyl-CoA: diacylglycerol acyltransferase (18:1(9Z))
   1,2-Diacyl-sn-glycerol (1-(11Z)-octadecenoyl,2-(9Z)-octadecenoyl, 18:1(11Z)/18:1(9Z)) + (9Z)-octadecenoyl-coa → Coenzyme A + Triacylglycerol (18:1(11Z)/18:1(9Z)/18:1(9Z))  (cytosol)
   Genes: ECU10_0300-t26_1-p1

21. Triacylglycerol acylhydrolase (18:1(11Z)/18:1(9Z)/18:1(9Z))
   H2O + Triacylglycerol (18:1(11Z)/18:1(9Z)/18:1(9Z)) → 1,2-Diacyl-sn-glycerol (1-(11Z)-octadecenoyl,2-(9Z)-octadecenoyl, 18:1(11Z)/18:1(9Z)) + H+ + Octadecenoate (18:1(9Z))  (cytosol)
   Genes: ECU04_0320-t26_1-p1

22. Acyl-CoA: diacylglycerol acyltransferase (18:1(11Z))
   1,2-Diacyl-sn-glycerol (1-(11Z)-octadecenoyl,2-(9Z)-octadecenoyl, 18:1(11Z)/18:1(9Z)) + (11Z)-octadecenoyl-coa → Coenzyme A + Triacylglycerol (18:1(11Z)/18:1(9Z)/18:1(11Z))  (cytosol)
   Genes: ECU10_0300-t26_1-p1

23. Triacylglycerol acylhydrolase (18:1(11Z)/18:1(9Z)/18:1(11Z))
   H2O + Triacylglycerol (18:1(11Z)/18:1(9Z)/18:1(11Z)) → 1,2-Diacyl-sn-glycerol (1-(11Z)-octadecenoyl,2-(9Z)-octadecenoyl, 18:1(11Z)/18:1(9Z)) + H+ + Octadecenoate (n-C18:1)  (cytosol)
   Genes: ECU04_0320-t26_1-p1

24. Acyl-CoA: diacylglycerol acyltransferase (18:4(5Z,9Z,12Z,15Z))
   1,2-Diacyl-sn-glycerol (1-(11Z)-octadecenoyl,2-(9Z)-octadecenoyl, 18:1(11Z)/18:1(9Z)) + Coniferonyl-coa → Coenzyme A + Triacylglycerol (18:1(11Z)/18:1(9Z)/18:4(5Z,9Z,12Z,15Z))  (cytosol)
   Genes: ECU10_0300-t26_1-p1

25. Triacylglycerol acylhydrolase (18:1(11Z)/18:1(9Z)/18:4(5Z,9Z,12Z,15Z))
   H2O + Triacylglycerol (18:1(11Z)/18:1(9Z)/18:4(5Z,9Z,12Z,15Z)) → 1,2-Diacyl-sn-glycerol (1-(11Z)-octadecenoyl,2-(9Z)-octadecenoyl, 18:1(11Z)/18:1(9Z)) + Coniferonic acid (18:4(5Z,9Z,12Z,15Z))  (cytosol)
   Genes: ECU04_0320-t26_1-p1

26. Acyl-CoA: diacylglycerol acyltransferase (18:3(5Z,9Z,12Z))
   1,2-Diacyl-sn-glycerol (1-(11Z)-octadecenoyl,2-(9Z)-octadecenoyl, 18:1(11Z)/18:1(9Z)) + Pinolenyl-coa → Coenzyme A + Triacylglycerol (18:1(11Z)/18:1(9Z)/18:3(5Z,9Z,12Z))  (cytosol)
   Genes: ECU10_0300-t26_1-p1

27. Triacylglycerol acylhydrolase (18:1(11Z)/18:1(9Z)/18:3(5Z,9Z,12Z))
   H2O + Triacylglycerol (18:1(11Z)/18:1(9Z)/18:3(5Z,9Z,12Z)) → 1,2-Diacyl-sn-glycerol (1-(11Z)-octadecenoyl,2-(9Z)-octadecenoyl, 18:1(11Z)/18:1(9Z)) + H+ + Pinolenic acid (18:3(5Z,9Z,12Z))  (cytosol)
   Genes: ECU04_0320-t26_1-p1

28. Acyl-CoA: diacylglycerol acyltransferase (16:0)
   1,2-Diacyl-sn-glycerol (1-(11Z)-octadecenoyl,2-(9Z)-octadecenoyl, 18:1(11Z)/18:1(9Z)) + Palmitoyl-CoA (n-C16:0CoA) → Coenzyme A + Triacylglycerol (18:1(11Z)/18:1(9Z)/16:0)  (cytosol)
   Genes: ECU10_0300-t26_1-p1

29. Triacylglycerol acylhydrolase (18:1(11Z)/18:1(9Z)/16:0)
   H2O + Triacylglycerol (18:1(11Z)/18:1(9Z)/16:0) → 1,2-Diacyl-sn-glycerol (1-(11Z)-octadecenoyl,2-(9Z)-octadecenoyl, 18:1(11Z)/18:1(9Z)) + H+ + Hexadecanoate (n-C16:0)  (cytosol)
   Genes: ECU04_0320-t26_1-p1

30. Acyl-CoA: diacylglycerol acyltransferase (18:0)
   1,2-Diacyl-sn-glycerol (1-(11Z)-octadecenoyl,2-(9Z)-octadecenoyl, 18:1(11Z)/18:1(9Z)) + Octadecanoyl-coa → Coenzyme A + Triacylglycerol (18:1(11Z)/18:1(9Z)/18:0)  (cytosol)
   Genes: ECU10_0300-t26_1-p1

31. Triacylglycerol acylhydrolase (18:1(11Z)/18:1(9Z)/18:0)
   H2O + Triacylglycerol (18:1(11Z)/18:1(9Z)/18:0) → 1,2-Diacyl-sn-glycerol (1-(11Z)-octadecenoyl,2-(9Z)-octadecenoyl, 18:1(11Z)/18:1(9Z)) + H+ + Octadecanoate (n-C18:0)  (cytosol)
   Genes: ECU04_0320-t26_1-p1

32. 1,2-diacyl-sn-glycerol acylhydrolase (18:1(11Z)/18:1(9Z))
   1,2-Diacyl-sn-glycerol (1-(11Z)-octadecenoyl,2-(9Z)-octadecenoyl, 18:1(11Z)/18:1(9Z)) + H2O → H+ + 1-monoacylglycerol (18:1(11Z)) + Octadecenoate (18:1(9Z))  (cytosol)
   Genes: ECU04_0320-t26_1-p1

33. Long-chain acyl-CoA synthetase (18:0)
   ATP + Coenzyme A + Octadecanoate (n-C18:0) → AMP + Octadecanoyl-coa + Diphosphate  (cytosol)
   Genes: ECU10_0890-t26_1-p1 or ECU10_0910-t26_1-p1

34. Acyl-CoA: diacylglycerol acyltransferase (18:0)
   1,2-Diacyl-sn-glycerol (1-hexadecanoyl,2-(9Z)-octadecenoyl, 16:0/18:1(9Z)) + Octadecanoyl-coa → Coenzyme A + Triacylglycerol (16:0/18:1(9Z)/18:0)  (cytosol)
   Genes: ECU10_0300-t26_1-p1

35. Triacylglycerol acylhydrolase (16:0/18:1(9Z)/18:0)
   H2O + Triacylglycerol (16:0/18:1(9Z)/18:0) → 1,2-Diacyl-sn-glycerol (1-hexadecanoyl,2-(9Z)-octadecenoyl, 16:0/18:1(9Z)) + H+ + Octadecanoate (n-C18:0)  (cytosol)
   Genes: ECU04_0320-t26_1-p1

36. Acyl-CoA: diacylglycerol acyltransferase (18:1(11Z))
   1,2-Diacyl-sn-glycerol (1-hexadecanoyl,2-(9Z)-octadecenoyl, 16:0/18:1(9Z)) + (11Z)-octadecenoyl-coa → Coenzyme A + Triacylglycerol (16:0/18:1(9Z)/18:1(11Z))  (cytosol)
   Genes: ECU10_0300-t26_1-p1

37. Triacylglycerol acylhydrolase (16:0/18:1(9Z)/18:1(11Z))
   H2O + Triacylglycerol (16:0/18:1(9Z)/18:1(11Z)) → 1,2-Diacyl-sn-glycerol (1-hexadecanoyl,2-(9Z)-octadecenoyl, 16:0/18:1(9Z)) + H+ + Octadecenoate (n-C18:1)  (cytosol)
   Genes: ECU04_0320-t26_1-p1

38. Acyl-CoA: diacylglycerol acyltransferase (18:1(9Z))
   1,2-Diacyl-sn-glycerol (1-hexadecanoyl,2-(9Z)-octadecenoyl, 16:0/18:1(9Z)) + (9Z)-octadecenoyl-coa → Coenzyme A + Triacylglycerol (16:0/18:1(9Z)/18:1(9Z))  (cytosol)
   Genes: ECU10_0300-t26_1-p1

39. Triacylglycerol acylhydrolase (16:0/18:1(9Z)/18:1(9Z))
   H2O + Triacylglycerol (16:0/18:1(9Z)/18:1(9Z)) → 1,2-Diacyl-sn-glycerol (1-hexadecanoyl,2-(9Z)-octadecenoyl, 16:0/18:1(9Z)) + H+ + Octadecenoate (18:1(9Z))  (cytosol)
   Genes: ECU04_0320-t26_1-p1

40. Acyl-CoA: diacylglycerol acyltransferase (18:3(5Z,9Z,12Z))
   1,2-Diacyl-sn-glycerol (1-hexadecanoyl,2-(9Z)-octadecenoyl, 16:0/18:1(9Z)) + Pinolenyl-coa → Coenzyme A + Triacylglycerol (16:0/18:1(9Z)/18:3(5Z,9Z,12Z))  (cytosol)
   Genes: ECU10_0300-t26_1-p1

41. Triacylglycerol acylhydrolase (16:0/18:1(9Z)/18:3(5Z,9Z,12Z))
   H2O + Triacylglycerol (16:0/18:1(9Z)/18:3(5Z,9Z,12Z)) → 1,2-Diacyl-sn-glycerol (1-hexadecanoyl,2-(9Z)-octadecenoyl, 16:0/18:1(9Z)) + H+ + Pinolenic acid (18:3(5Z,9Z,12Z))  (cytosol)
   Genes: ECU04_0320-t26_1-p1

42. Acyl-CoA: diacylglycerol acyltransferase (18:4(5Z,9Z,12Z,15Z))
   1,2-Diacyl-sn-glycerol (1-hexadecanoyl,2-(9Z)-octadecenoyl, 16:0/18:1(9Z)) + Coniferonyl-coa → Coenzyme A + Triacylglycerol (16:0/18:1(9Z)/18:4(5Z,9Z,12Z,15Z))  (cytosol)
   Genes: ECU10_0300-t26_1-p1

43. Triacylglycerol acylhydrolase (16:0/18:1(9Z)/18:4(5Z,9Z,12Z,15Z))
   H2O + Triacylglycerol (16:0/18:1(9Z)/18:4(5Z,9Z,12Z,15Z)) → 1,2-Diacyl-sn-glycerol (1-hexadecanoyl,2-(9Z)-octadecenoyl, 16:0/18:1(9Z)) + Coniferonic acid (18:4(5Z,9Z,12Z,15Z))  (cytosol)
   Genes: ECU04_0320-t26_1-p1

44. Acyl-CoA: diacylglycerol acyltransferase (16:0)
   1,2-Diacyl-sn-glycerol (1-hexadecanoyl,2-(9Z)-octadecenoyl, 16:0/18:1(9Z)) + Palmitoyl-CoA (n-C16:0CoA) → Coenzyme A + Triacylglycerol (16:0/18:1(9Z)/16:0)  (cytosol)
   Genes: ECU10_0300-t26_1-p1

45. Triacylglycerol acylhydrolase (16:0/18:1(9Z)/16:0)
   H2O + Triacylglycerol (16:0/18:1(9Z)/16:0) → 1,2-Diacyl-sn-glycerol (1-hexadecanoyl,2-(9Z)-octadecenoyl, 16:0/18:1(9Z)) + H+ + Hexadecanoate (n-C16:0)  (cytosol)
   Genes: ECU04_0320-t26_1-p1

46. 1,2-diacyl-sn-glycerol acylhydrolase (16:0/18:1(9Z))
   1,2-Diacyl-sn-glycerol (1-hexadecanoyl,2-(9Z)-octadecenoyl, 16:0/18:1(9Z)) + H2O → H+ + 1-monoacylglycerol (16:0) + Octadecenoate (18:1(9Z))  (cytosol)
   Genes: ECU04_0320-t26_1-p1

47. Glycerol-3-phosphate: acyl-coa acyltransferase (18:0)
   Glycerol 3-phosphate + Octadecanoyl-coa → 1-octadecanoyl-sn-glycerol 3-phosphate + Coenzyme A  (cytosol)
   Genes: ECU10_0310-t26_1-p1

48. Acyl-CoA: diacylglycerol acyltransferase (18:0)
   1,2-Diacyl-sn-glycerol (1,2-di-(9Z)-octadecenoyl, 18:1(9Z)/18:1(9Z)) + Octadecanoyl-coa → Coenzyme A + Triacylglycerol (18:1(9Z)/18:1(9Z)/18:0)  (cytosol)
   Genes: ECU10_0300-t26_1-p1

49. Triacylglycerol acylhydrolase (18:1(9Z)/18:1(9Z)/18:0)
   H2O + Triacylglycerol (18:1(9Z)/18:1(9Z)/18:0) → 1,2-Diacyl-sn-glycerol (1,2-di-(9Z)-octadecenoyl, 18:1(9Z)/18:1(9Z)) + H+ + Octadecanoate (n-C18:0)  (cytosol)
   Genes: ECU04_0320-t26_1-p1

50. Acyl-CoA: diacylglycerol acyltransferase (18:1(11Z))
   1,2-Diacyl-sn-glycerol (1,2-di-(9Z)-octadecenoyl, 18:1(9Z)/18:1(9Z)) + (11Z)-octadecenoyl-coa → Coenzyme A + Triacylglycerol (18:1(9Z)/18:1(9Z)/18:1(11Z))  (cytosol)
   Genes: ECU10_0300-t26_1-p1

51. Triacylglycerol acylhydrolase (18:1(9Z)/18:1(9Z)/18:1(11Z))
   H2O + Triacylglycerol (18:1(9Z)/18:1(9Z)/18:1(11Z)) → 1,2-Diacyl-sn-glycerol (1,2-di-(9Z)-octadecenoyl, 18:1(9Z)/18:1(9Z)) + H+ + Octadecenoate (n-C18:1)  (cytosol)
   Genes: ECU04_0320-t26_1-p1

52. Acyl-CoA: diacylglycerol acyltransferase (18:1(9Z))
   1,2-Diacyl-sn-glycerol (1,2-di-(9Z)-octadecenoyl, 18:1(9Z)/18:1(9Z)) + (9Z)-octadecenoyl-coa → Coenzyme A + Triacylglycerol (18:1(9Z)/18:1(9Z)/18:1(9Z))  (cytosol)
   Genes: ECU10_0300-t26_1-p1

53. Triacylglycerol acylhydrolase (18:1(9Z)/18:1(9Z)/18:1(9Z))
   H2O + Triacylglycerol (18:1(9Z)/18:1(9Z)/18:1(9Z)) → 1,2-Diacyl-sn-glycerol (1,2-di-(9Z)-octadecenoyl, 18:1(9Z)/18:1(9Z)) + H+ + Octadecenoate (18:1(9Z))  (cytosol)
   Genes: ECU04_0320-t26_1-p1

54. Acyl-CoA: diacylglycerol acyltransferase (18:3(5Z,9Z,12Z))
   1,2-Diacyl-sn-glycerol (1,2-di-(9Z)-octadecenoyl, 18:1(9Z)/18:1(9Z)) + Pinolenyl-coa → Coenzyme A + Triacylglycerol (18:1(9Z)/18:1(9Z)/18:3(5Z,9Z,12Z))  (cytosol)
   Genes: ECU10_0300-t26_1-p1

55. Triacylglycerol acylhydrolase (18:1(9Z)/18:1(9Z)/18:3(5Z,9Z,12Z))
   H2O + Triacylglycerol (18:1(9Z)/18:1(9Z)/18:3(5Z,9Z,12Z)) → 1,2-Diacyl-sn-glycerol (1,2-di-(9Z)-octadecenoyl, 18:1(9Z)/18:1(9Z)) + H+ + Pinolenic acid (18:3(5Z,9Z,12Z))  (cytosol)
   Genes: ECU04_0320-t26_1-p1

56. Acyl-CoA: diacylglycerol acyltransferase (16:0)
   1,2-Diacyl-sn-glycerol (1,2-di-(9Z)-octadecenoyl, 18:1(9Z)/18:1(9Z)) + Palmitoyl-CoA (n-C16:0CoA) → Coenzyme A + Triacylglycerol (18:1(9Z)/18:1(9Z)/16:0)  (cytosol)
   Genes: ECU10_0300-t26_1-p1

57. Triacylglycerol acylhydrolase (18:1(9Z)/18:1(9Z)/16:0)
   H2O + Triacylglycerol (18:1(9Z)/18:1(9Z)/16:0) → 1,2-Diacyl-sn-glycerol (1,2-di-(9Z)-octadecenoyl, 18:1(9Z)/18:1(9Z)) + H+ + Hexadecanoate (n-C16:0)  (cytosol)
   Genes: ECU04_0320-t26_1-p1

58. Acyl-CoA: diacylglycerol acyltransferase (18:4(5Z,9Z,12Z,15Z))
   1,2-Diacyl-sn-glycerol (1,2-di-(9Z)-octadecenoyl, 18:1(9Z)/18:1(9Z)) + Coniferonyl-coa → Coenzyme A + Triacylglycerol (18:1(9Z)/18:1(9Z)/18:4(5Z,9Z,12Z,15Z))  (cytosol)
   Genes: ECU10_0300-t26_1-p1

59. Triacylglycerol acylhydrolase (18:1(9Z)/18:1(9Z)/18:4(5Z,9Z,12Z,15Z))
   H2O + Triacylglycerol (18:1(9Z)/18:1(9Z)/18:4(5Z,9Z,12Z,15Z)) → 1,2-Diacyl-sn-glycerol (1,2-di-(9Z)-octadecenoyl, 18:1(9Z)/18:1(9Z)) + Coniferonic acid (18:4(5Z,9Z,12Z,15Z))  (cytosol)
   Genes: ECU04_0320-t26_1-p1

60. 1,2-diacyl-sn-glycerol acylhydrolase (18:1(9Z)/18:1(9Z))
   1,2-Diacyl-sn-glycerol (1,2-di-(9Z)-octadecenoyl, 18:1(9Z)/18:1(9Z)) + H2O → H+ + 1-monoacylglycerol (18:1(9Z)) + Octadecenoate (18:1(9Z))  (cytosol)
   Genes: ECU04_0320-t26_1-p1

61. Acyl-CoA: diacylglycerol acyltransferase (18:0)
   1,2-Diacyl-sn-glycerol (1,2-di-(11Z)-octadecenoyl, 18:1(11Z)/18:1(11Z)) + Octadecanoyl-coa → Coenzyme A + Triacylglycerol (18:1(11Z)/18:1(11Z)/18:0)  (cytosol)
   Genes: ECU10_0300-t26_1-p1

62. Triacylglycerol acylhydrolase (18:1(11Z)/18:1(11Z)/18:0)
   H2O + Triacylglycerol (18:1(11Z)/18:1(11Z)/18:0) → 1,2-Diacyl-sn-glycerol (1,2-di-(11Z)-octadecenoyl, 18:1(11Z)/18:1(11Z)) + H+ + Octadecanoate (n-C18:0)  (cytosol)
   Genes: ECU04_0320-t26_1-p1

63. Acyl-CoA: diacylglycerol acyltransferase (16:0)
   1,2-Diacyl-sn-glycerol (1,2-di-(11Z)-octadecenoyl, 18:1(11Z)/18:1(11Z)) + Palmitoyl-CoA (n-C16:0CoA) → Coenzyme A + Triacylglycerol (18:1(11Z)/18:1(11Z)/16:0)  (cytosol)
   Genes: ECU10_0300-t26_1-p1

64. Triacylglycerol acylhydrolase (18:1(11Z)/18:1(11Z)/16:0)
   H2O + Triacylglycerol (18:1(11Z)/18:1(11Z)/16:0) → 1,2-Diacyl-sn-glycerol (1,2-di-(11Z)-octadecenoyl, 18:1(11Z)/18:1(11Z)) + H+ + Hexadecanoate (n-C16:0)  (cytosol)
   Genes: ECU04_0320-t26_1-p1

65. 1,2-diacyl-sn-glycerol acylhydrolase (18:1(11Z)/18:1(11Z))
   1,2-Diacyl-sn-glycerol (1,2-di-(11Z)-octadecenoyl, 18:1(11Z)/18:1(11Z)) + H2O → H+ + 1-monoacylglycerol (18:1(11Z)) + Octadecenoate (n-C18:1)  (cytosol)
   Genes: ECU04_0320-t26_1-p1

66. Acyl-CoA: diacylglycerol acyltransferase (18:1(9Z))
   1,2-Diacyl-sn-glycerol (1,2-di-(11Z)-octadecenoyl, 18:1(11Z)/18:1(11Z)) + (9Z)-octadecenoyl-coa → Coenzyme A + Triacylglycerol (18:1(11Z)/18:1(11Z)/18:1(9Z))  (cytosol)
   Genes: ECU10_0300-t26_1-p1

67. Triacylglycerol acylhydrolase (18:1(11Z)/18:1(11Z)/18:1(9Z))
   H2O + Triacylglycerol (18:1(11Z)/18:1(11Z)/18:1(9Z)) → 1,2-Diacyl-sn-glycerol (1,2-di-(11Z)-octadecenoyl, 18:1(11Z)/18:1(11Z)) + H+ + Octadecenoate (18:1(9Z))  (cytosol)
   Genes: ECU04_0320-t26_1-p1

68. Acyl-CoA: diacylglycerol acyltransferase (18:4(5Z,9Z,12Z,15Z))
   1,2-Diacyl-sn-glycerol (1,2-di-(11Z)-octadecenoyl, 18:1(11Z)/18:1(11Z)) + Coniferonyl-coa → Coenzyme A + Triacylglycerol (18:1(11Z)/18:1(11Z)/18:4(5Z,9Z,12Z,15Z))  (cytosol)
   Genes: ECU10_0300-t26_1-p1

69. Triacylglycerol acylhydrolase (18:1(11Z)/18:1(11Z)/18:4(5Z,9Z,12Z,15Z))
   H2O + Triacylglycerol (18:1(11Z)/18:1(11Z)/18:4(5Z,9Z,12Z,15Z)) → 1,2-Diacyl-sn-glycerol (1,2-di-(11Z)-octadecenoyl, 18:1(11Z)/18:1(11Z)) + Coniferonic acid (18:4(5Z,9Z,12Z,15Z))  (cytosol)
   Genes: ECU04_0320-t26_1-p1

70. Acyl-CoA: diacylglycerol acyltransferase (18:1(11Z))
   1,2-Diacyl-sn-glycerol (1,2-di-(11Z)-octadecenoyl, 18:1(11Z)/18:1(11Z)) + (11Z)-octadecenoyl-coa → Coenzyme A + Triacylglycerol (18:1(11Z)/18:1(11Z)/18:1(11Z))  (cytosol)
   Genes: ECU10_0300-t26_1-p1

71. Triacylglycerol acylhydrolase (18:1(11Z)/18:1(11Z)/18:1(11Z))
   H2O + Triacylglycerol (18:1(11Z)/18:1(11Z)/18:1(11Z)) → 1,2-Diacyl-sn-glycerol (1,2-di-(11Z)-octadecenoyl, 18:1(11Z)/18:1(11Z)) + H+ + Octadecenoate (n-C18:1)  (cytosol)
   Genes: ECU04_0320-t26_1-p1

72. Acyl-CoA: diacylglycerol acyltransferase (18:3(5Z,9Z,12Z))
   1,2-Diacyl-sn-glycerol (1,2-di-(11Z)-octadecenoyl, 18:1(11Z)/18:1(11Z)) + Pinolenyl-coa → Coenzyme A + Triacylglycerol (18:1(11Z)/18:1(11Z)/18:3(5Z,9Z,12Z))  (cytosol)
   Genes: ECU10_0300-t26_1-p1

73. Triacylglycerol acylhydrolase (18:1(11Z)/18:1(11Z)/18:3(5Z,9Z,12Z))
   H2O + Triacylglycerol (18:1(11Z)/18:1(11Z)/18:3(5Z,9Z,12Z)) → 1,2-Diacyl-sn-glycerol (1,2-di-(11Z)-octadecenoyl, 18:1(11Z)/18:1(11Z)) + H+ + Pinolenic acid (18:3(5Z,9Z,12Z))  (cytosol)
   Genes: ECU04_0320-t26_1-p1

74. Acyl-CoA: diacylglycerol acyltransferase (18:0)
   1,2-Diacyl-sn-glycerol (1-(9Z)-octadecenoyl,2-(11Z)-octadecenoyl, 18:1(9Z)/18:1(11Z)) + Octadecanoyl-coa → Coenzyme A + Triacylglycerol (18:1(9Z)/18:1(11Z)/18:0)  (cytosol)
   Genes: ECU10_0300-t26_1-p1

75. Triacylglycerol acylhydrolase (18:1(9Z)/18:1(11Z)/18:0)
   H2O + Triacylglycerol (18:1(9Z)/18:1(11Z)/18:0) → 1,2-Diacyl-sn-glycerol (1-(9Z)-octadecenoyl,2-(11Z)-octadecenoyl, 18:1(9Z)/18:1(11Z)) + H+ + Octadecanoate (n-C18:0)  (cytosol)
   Genes: ECU04_0320-t26_1-p1

76. Acyl-CoA: diacylglycerol acyltransferase (18:4(5Z,9Z,12Z,15Z))
   1,2-Diacyl-sn-glycerol (1-(9Z)-octadecenoyl,2-(11Z)-octadecenoyl, 18:1(9Z)/18:1(11Z)) + Coniferonyl-coa → Coenzyme A + Triacylglycerol (18:1(9Z)/18:1(11Z)/18:4(5Z,9Z,12Z,15Z))  (cytosol)
   Genes: ECU10_0300-t26_1-p1

77. Triacylglycerol acylhydrolase (18:1(9Z)/18:1(11Z)/18:4(5Z,9Z,12Z,15Z))
   H2O + Triacylglycerol (18:1(9Z)/18:1(11Z)/18:4(5Z,9Z,12Z,15Z)) → 1,2-Diacyl-sn-glycerol (1-(9Z)-octadecenoyl,2-(11Z)-octadecenoyl, 18:1(9Z)/18:1(11Z)) + Coniferonic acid (18:4(5Z,9Z,12Z,15Z))  (cytosol)
   Genes: ECU04_0320-t26_1-p1

78. Acyl-CoA: diacylglycerol acyltransferase (18:1(9Z))
   1,2-Diacyl-sn-glycerol (1-(9Z)-octadecenoyl,2-(11Z)-octadecenoyl, 18:1(9Z)/18:1(11Z)) + (9Z)-octadecenoyl-coa → Coenzyme A + Triacylglycerol (18:1(9Z)/18:1(11Z)/18:1(9Z))  (cytosol)
   Genes: ECU10_0300-t26_1-p1

79. Triacylglycerol acylhydrolase (18:1(9Z)/18:1(11Z)/18:1(9Z))
   H2O + Triacylglycerol (18:1(9Z)/18:1(11Z)/18:1(9Z)) → 1,2-Diacyl-sn-glycerol (1-(9Z)-octadecenoyl,2-(11Z)-octadecenoyl, 18:1(9Z)/18:1(11Z)) + H+ + Octadecenoate (18:1(9Z))  (cytosol)
   Genes: ECU04_0320-t26_1-p1

80. Acyl-CoA: diacylglycerol acyltransferase (18:3(5Z,9Z,12Z))
   1,2-Diacyl-sn-glycerol (1-(9Z)-octadecenoyl,2-(11Z)-octadecenoyl, 18:1(9Z)/18:1(11Z)) + Pinolenyl-coa → Coenzyme A + Triacylglycerol (18:1(9Z)/18:1(11Z)/18:3(5Z,9Z,12Z))  (cytosol)
   Genes: ECU10_0300-t26_1-p1

81. Triacylglycerol acylhydrolase (18:1(9Z)/18:1(11Z)/18:3(5Z,9Z,12Z))
   H2O + Triacylglycerol (18:1(9Z)/18:1(11Z)/18:3(5Z,9Z,12Z)) → 1,2-Diacyl-sn-glycerol (1-(9Z)-octadecenoyl,2-(11Z)-octadecenoyl, 18:1(9Z)/18:1(11Z)) + H+ + Pinolenic acid (18:3(5Z,9Z,12Z))  (cytosol)
   Genes: ECU04_0320-t26_1-p1

82. 1,2-diacyl-sn-glycerol acylhydrolase (18:1(9Z)/18:1(11Z))
   1,2-Diacyl-sn-glycerol (1-(9Z)-octadecenoyl,2-(11Z)-octadecenoyl, 18:1(9Z)/18:1(11Z)) + H2O → H+ + 1-monoacylglycerol (18:1(9Z)) + Octadecenoate (n-C18:1)  (cytosol)
   Genes: ECU04_0320-t26_1-p1

83. Acyl-CoA: diacylglycerol acyltransferase (16:0)
   1,2-Diacyl-sn-glycerol (1-(9Z)-octadecenoyl,2-(11Z)-octadecenoyl, 18:1(9Z)/18:1(11Z)) + Palmitoyl-CoA (n-C16:0CoA) → Coenzyme A + Triacylglycerol (18:1(9Z)/18:1(11Z)/16:0)  (cytosol)
   Genes: ECU10_0300-t26_1-p1

84. Triacylglycerol acylhydrolase (18:1(9Z)/18:1(11Z)/16:0)
   H2O + Triacylglycerol (18:1(9Z)/18:1(11Z)/16:0) → 1,2-Diacyl-sn-glycerol (1-(9Z)-octadecenoyl,2-(11Z)-octadecenoyl, 18:1(9Z)/18:1(11Z)) + H+ + Hexadecanoate (n-C16:0)  (cytosol)
   Genes: ECU04_0320-t26_1-p1

85. Acyl-CoA: diacylglycerol acyltransferase (18:1(11Z))
   1,2-Diacyl-sn-glycerol (1-(9Z)-octadecenoyl,2-(11Z)-octadecenoyl, 18:1(9Z)/18:1(11Z)) + (11Z)-octadecenoyl-coa → Coenzyme A + Triacylglycerol (18:1(9Z)/18:1(11Z)/18:1(11Z))  (cytosol)
   Genes: ECU10_0300-t26_1-p1

86. Triacylglycerol acylhydrolase (18:1(9Z)/18:1(11Z)/18:1(11Z))
   H2O + Triacylglycerol (18:1(9Z)/18:1(11Z)/18:1(11Z)) → 1,2-Diacyl-sn-glycerol (1-(9Z)-octadecenoyl,2-(11Z)-octadecenoyl, 18:1(9Z)/18:1(11Z)) + H+ + Octadecenoate (n-C18:1)  (cytosol)
   Genes: ECU04_0320-t26_1-p1

87. Acyl-CoA: diacylglycerol acyltransferase (18:0)
   1,2-Diacyl-sn-glycerol (1-octadecanoyl,2-(9Z)-octadecenoyl, 18:0/18:1(9Z)) + Octadecanoyl-coa → Coenzyme A + Triacylglycerol (18:0/18:1(9Z)/18:0)  (cytosol)
   Genes: ECU10_0300-t26_1-p1

88. Triacylglycerol acylhydrolase (18:0/18:1(9Z)/18:0)
   H2O + Triacylglycerol (18:0/18:1(9Z)/18:0) → 1,2-Diacyl-sn-glycerol (1-octadecanoyl,2-(9Z)-octadecenoyl, 18:0/18:1(9Z)) + H+ + Octadecanoate (n-C18:0)  (cytosol)
   Genes: ECU04_0320-t26_1-p1

89. Acyl-CoA: diacylglycerol acyltransferase (16:0)
   1,2-Diacyl-sn-glycerol (1-octadecanoyl,2-(9Z)-octadecenoyl, 18:0/18:1(9Z)) + Palmitoyl-CoA (n-C16:0CoA) → Coenzyme A + Triacylglycerol (18:0/18:1(9Z)/16:0)  (cytosol)
   Genes: ECU10_0300-t26_1-p1

90. Triacylglycerol acylhydrolase (18:0/18:1(9Z)/16:0)
   H2O + Triacylglycerol (18:0/18:1(9Z)/16:0) → 1,2-Diacyl-sn-glycerol (1-octadecanoyl,2-(9Z)-octadecenoyl, 18:0/18:1(9Z)) + H+ + Hexadecanoate (n-C16:0)  (cytosol)
   Genes: ECU04_0320-t26_1-p1

91. Acyl-CoA: diacylglycerol acyltransferase (18:1(9Z))
   1,2-Diacyl-sn-glycerol (1-octadecanoyl,2-(9Z)-octadecenoyl, 18:0/18:1(9Z)) + (9Z)-octadecenoyl-coa → Coenzyme A + Triacylglycerol (18:0/18:1(9Z)/18:1(9Z))  (cytosol)
   Genes: ECU10_0300-t26_1-p1

92. Triacylglycerol acylhydrolase (18:0/18:1(9Z)/18:1(9Z))
   H2O + Triacylglycerol (18:0/18:1(9Z)/18:1(9Z)) → 1,2-Diacyl-sn-glycerol (1-octadecanoyl,2-(9Z)-octadecenoyl, 18:0/18:1(9Z)) + H+ + Octadecenoate (18:1(9Z))  (cytosol)
   Genes: ECU04_0320-t26_1-p1

93. Acyl-CoA: diacylglycerol acyltransferase (18:3(5Z,9Z,12Z))
   1,2-Diacyl-sn-glycerol (1-octadecanoyl,2-(9Z)-octadecenoyl, 18:0/18:1(9Z)) + Pinolenyl-coa → Coenzyme A + Triacylglycerol (18:0/18:1(9Z)/18:3(5Z,9Z,12Z))  (cytosol)
   Genes: ECU10_0300-t26_1-p1

94. Triacylglycerol acylhydrolase (18:0/18:1(9Z)/18:3(5Z,9Z,12Z))
   H2O + Triacylglycerol (18:0/18:1(9Z)/18:3(5Z,9Z,12Z)) → 1,2-Diacyl-sn-glycerol (1-octadecanoyl,2-(9Z)-octadecenoyl, 18:0/18:1(9Z)) + H+ + Pinolenic acid (18:3(5Z,9Z,12Z))  (cytosol)
   Genes: ECU04_0320-t26_1-p1

95. Glycerol-3-phosphate: acyl-coa acyltransferase (18:1(9Z))
   Glycerol 3-phosphate + (9Z)-octadecenoyl-coa → 1-octadec-9-enoyl-sn-glycerol 3-phosphate + Coenzyme A  (cytosol)
   Genes: ECU10_0310-t26_1-p1

96. Glycerol-3-phosphate: acyl-coa acyltransferase (18:1(11Z))
   Glycerol 3-phosphate + (11Z)-octadecenoyl-coa → 1-octadec-11-enoyl-sn-glycerol 3-phosphate + Coenzyme A  (cytosol)
   Genes: ECU10_0310-t26_1-p1

97. Acyl-CoA: diacylglycerol acyltransferase (18:4(5Z,9Z,12Z,15Z))
   1,2-Diacyl-sn-glycerol (1-hexadecanoyl,2-(11Z)-octadecenoyl, 16:0/18:1(11Z)) + Coniferonyl-coa → Coenzyme A + Triacylglycerol (16:0/18:1(11Z)/18:4(5Z,9Z,12Z,15Z))  (cytosol)
   Genes: ECU10_0300-t26_1-p1

98. Triacylglycerol acylhydrolase (16:0/18:1(11Z)/18:4(5Z,9Z,12Z,15Z))
   H2O + Triacylglycerol (16:0/18:1(11Z)/18:4(5Z,9Z,12Z,15Z)) → 1,2-Diacyl-sn-glycerol (1-hexadecanoyl,2-(11Z)-octadecenoyl, 16:0/18:1(11Z)) + Coniferonic acid (18:4(5Z,9Z,12Z,15Z))  (cytosol)
   Genes: ECU04_0320-t26_1-p1

99. Acyl-CoA: diacylglycerol acyltransferase (16:0)
   1,2-Diacyl-sn-glycerol (1-hexadecanoyl,2-(11Z)-octadecenoyl, 16:0/18:1(11Z)) + Palmitoyl-CoA (n-C16:0CoA) → Coenzyme A + Triacylglycerol (16:0/18:1(11Z)/16:0)  (cytosol)
   Genes: ECU10_0300-t26_1-p1

100. Triacylglycerol acylhydrolase (16:0/18:1(11Z)/16:0)
   H2O + Triacylglycerol (16:0/18:1(11Z)/16:0) → 1,2-Diacyl-sn-glycerol (1-hexadecanoyl,2-(11Z)-octadecenoyl, 16:0/18:1(11Z)) + H+ + Hexadecanoate (n-C16:0)  (cytosol)
   Genes: ECU04_0320-t26_1-p1

Subsystem: Glycerolipid metabolism